A KEGG organism pathway
Organism: Clostridium botulinum A ATCC 3502 (Prokaryotes > Bacteria > Clostridia > Clostridium)
Projected from a reference pathway through KEGG orthologs, so not all of it need apply to this organism.
Only part of this genome's gene assignments is listed here.

## Interactions and regulation (reference wiring, genes placed by orthology)
* ptsI activates ptsH by phosphorylation.
* ptsH activates ptsG/CBO0271 [crr]/CBO0290 [crr], nagE, the complex of CBO0268 [malX]/CBO0288 [malX] + ptsG/CBO0271 [crr]/CBO0290 [crr], CBO1344 [scrA], bglF/CBO0655 [bglF], the complex of treB + ptsG/CBO0271 [crr]/CBO0290 [crr], the complex of licC + licB + licA, ptsM, the complex of srlE + srlB + srlA, the complex of CBO2150 [ulaA] + CBO2152 [ulaC] + CBO2151 [ulaB] and ptsG/CBO2754 [ptsG] by phosphorylation.
* ptsG/CBO0271 [crr]/CBO0290 [crr] is linked to D-Glucose 6-phosphate (relation type not given).
* ptsM is linked to D-Mannose 6-phosphate (relation type not given).
* ptsG/CBO2754 [ptsG] is linked to D-Glucose 6-phosphate (relation type not given).
* nagE is linked to N-Acetyl-D-glucosamine 6-phosphate (relation type not given).
* The complex of CBO0268 [malX]/CBO0288 [malX] + ptsG/CBO0271 [crr]/CBO0290 [crr] is linked to Maltose 6'-phosphate/D-Glucose 6-phosphate (relation type not given).
* bglF/CBO0655 [bglF] is linked to Arbutin 6-phosphate/Salicin 6-phosphate (relation type not given).
* CBO1344 [scrA] is linked to Sucrose 6-phosphate (relation type not given).
* ptsG/CBO0271 [crr]/CBO0290 [crr] is linked to Arbutin 6-phosphate/Salicin 6-phosphate/6-Phospho-beta-D-glucosyl-(1,4)-D-glucose (relation type not given).
* ptsG/CBO0271 [crr]/CBO0290 [crr] is linked to N-Acetylmuramic acid 6-phosphate (relation type not given).
* The complex of treB + ptsG/CBO0271 [crr]/CBO0290 [crr] is linked to alpha,alpha'-Trehalose 6-phosphate (relation type not given).
* The complex of srlE + srlB + srlA is linked to Sorbitol 6-phosphate (relation type not given).
* The complex of CBO2150 [ulaA] + CBO2152 [ulaC] + CBO2151 [ulaB] is linked to L-Ascorbate 6-phosphate (relation type not given).
* The complex of licC + licB + licA is linked to N,N'-Diacetylchitobiose 6'-phosphate/6-Phospho-beta-D-glucosyl-(1,4)-D-glucose (relation type not given).
* ptsH activates CBO1991 [fruA] by phosphorylation.
* D-Glucose is linked to ptsG/CBO0271 [crr]/CBO0290 [crr] (relation type not given).
* D-Mannose is linked to ptsM (relation type not given).
* fruK is linked to beta-D-Fructose 1,6-bisphosphate (relation type not given).
* N-Acetyl-D-glucosamine is linked to nagE (relation type not given).
* Maltose/D-Glucose is linked to the complex of CBO0268 [malX]/CBO0288 [malX] + ptsG/CBO0271 [crr]/CBO0290 [crr] (relation type not given).
* D-Glucose/D-Glucoside is linked to ptsG/CBO2754 [ptsG] (relation type not given).
* Sucrose is linked to CBO1344 [scrA] (relation type not given).
* Arbutin/Salicin is linked to bglF/CBO0655 [bglF] (relation type not given).
* Arbutin/Salicin/Cellobiose is linked to ptsG/CBO0271 [crr]/CBO0290 [crr] (relation type not given).
* alpha,alpha-Trehalose is linked to the complex of treB + ptsG/CBO0271 [crr]/CBO0290 [crr] (relation type not given).
* N-Acetylmuramate is linked to ptsG/CBO0271 [crr]/CBO0290 [crr] (relation type not given).
* D-Sorbitol is linked to the complex of srlE + srlB + srlA (relation type not given).
* Ascorbate is linked to the complex of CBO2150 [ulaA] + CBO2152 [ulaC] + CBO2151 [ulaB] (relation type not given).
* Cellobiose/Chitobiose is linked to the complex of licC + licB + licA (relation type not given).

## Genes
* fruK (CBO1763): 1-phosphofructokinase [K00882; EC 2.7.1.56]
* CBO0277: PTS system, IIbc component [K02750; EC 2.7.1.208, 2.7.1.-]
* CBO0655: beta-glucoside PTS system EIICBA component [K02757; EC 2.7.1.-]
* bglF (CBO0881): beta-glucoside PTS system EIICBA component [K02757; EC 2.7.1.-]
* licA (CBO3356): PTS system, lichenan-specific IIa component [K02759; EC 2.7.1.196, 2.7.1.205]
* licB (CBO3357): PTS system, lichenan-specific IIb component [K02760; EC 2.7.1.196, 2.7.1.205]
* licC (CBO3359): cellobiose PTS system EIIC component [K02761]
* CBO1991: fructose PTS system EIIBC or EIIC component [K02770; EC 2.7.1.202]
* CBO0271: sugar PTS system EIIA component [K02777; EC 2.7.1.-]
* ptsG (CBO0279): sugar PTS system EIIA component [K02777; EC 2.7.1.-]
* CBO0290: sugar PTS system EIIA component [K02777; EC 2.7.1.-]
* srlB (CBO3414): PTS system, glucitol/sorbitol-specific IIA component [K02781; EC 2.7.1.198]
* srlE (CBO3415): PTS system, glucitol/sorbitol-specific IIBC component [K02782; EC 2.7.1.198]
* srlA (CBO3416): glucitol/sorbitol PTS system EIIC component [K02783]
* ptsH (CBO2398): phosphocarrier protein HPr [K02784]
* CBO0268: PTS system, IIabc component [K02791; EC 2.7.1.199, 2.7.1.208]
* CBO0288: PTS system, IIbc component [K02791; EC 2.7.1.199, 2.7.1.208]
* ptsM (CBO2845): mannose PTS system EIID component [K02796]
* nagE (CBO2839): PTS system, N-acetylglucosamine-specific IIabc component [K02804; EC 2.7.1.193]
* CBO1344: PTS system, IIbc component [K02810; EC 2.7.1.211]
* treB (CBO1987): PTS system, trehalose-specific IIbc component [K02819; EC 2.7.1.201]
* CBO2152: putative PTS system, EIIA component [K02821; EC 2.7.1.194]
* CBO2151: putative PTS system, EIIB component [K02822; EC 2.7.1.194]
* CBO2150: ascorbate PTS system EIIC component [K03475]
* ptsI (CBO3438): phosphoenolpyruvate-protein phosphotransferase [K08483; EC 2.7.3.9]
* CBO1605: PTS system, IIbc component [K20108; EC 2.7.1.208]
* ptsG (CBO1327): PTS system, glucose-specific IIABC component [K20118; EC 2.7.1.199]
* CBO2754: putative PTS system, glucose-specific IIABC component [K20118; EC 2.7.1.199]

This pathway is Phosphotransferase system (PTS) - Clostridium botulinum A ATCC 3502.
KEGG pathway cbo02060
Class: Environmental Information Processing > Membrane transport
